Exchange and demand reactions in Treponema medium ATCC 700293
Subsystem of EMBL GEMs Treponema medium ATCC 700293, a genome-scale metabolic model of Treponema medium ATCC 700293. It holds 132 reactions.

Boundary reactions, extracellular space, both ways: D-Glucose; H2O; 2',3'-Cyclic AMP; 2',3'-Cyclic CMP; 2',3'-Cyclic GMP; 2',3'-Cyclic UMP; 2,3-diaminopropionate; H+; 2-Oxobutanoate; 2-Phosphoglycolate; L-Leucine; 3-Methylbutanoic acid; L-Alanine; Chloride; L-alanine-D-glutamate-meso-2,6-diaminoheptanedioate-D-alanine; L-Arabinose; Acetoacetate; Acetaldehyde; Acetate; Choline; Phosphate; Riboflavin; Adenosine; Ammonium; Adenine; L-Malate; D-Alanine; L-Glutamine; L-Threonine; L-Arginine; Cys-Gly; Maltose; Maltotriose; Starch n=1200 repeat units (300 repeat units amylose, 900 repeat units amylopectin, corresponds to potatoe starch); Amylose (n=300 repeat units, alpha-1,4-glc); D Arabinose; Fe3+; L-Lysine; L-Aspartate; L-Phenylalanine; Potassium; L-Proline; Methanol; Butyrate (n-C4:0); Benzoate; Calcium; Choline sulfate; N,N'-diacetylchitobiose; Magnesium; Mn2+; Co2+; Zinc; Formate; Oxalate; CO2; Coenzyme A; Cu2+; O2; L-Glutamate; Cytidine; Decanoate (n-C10:0); Deoxycytidine; Dihydroxyacetone; D-Lactate; Deoxyribose; Ethanolamine; Ethanesulfonate; Ethanol; H2; Fe2+; Folate; D-Fructose; D-Glucose 1-phosphate; Alpha-D-Galactose 1-phosphate; D-Galactose; Galactitol; Reduced glutathione; D-Gluconate; D-Glucuronate; Glycerol 3-phosphate; Glycolate; Glycogen (n=1500 repeat units) (glc alpha 1,4/6 glc); Glycerol; Guanosine; Oxidized glutathione; Hydrogen peroxide; Guanine; Hydrogen sulfide; L-Histidine; Hypoxanthine; Hexanoate (n-C6:0); Isobutyrate; L-Isoleucine; Indole; Lactose; L-Lactate; Melibiose; L-Methionine; Molybdate; Undecaprenyl-diphospho-N-acetylmuramoyl-(N-acetylglucosamine)-L-ala-D-glu-meso-2,6-diaminopimeloyl-D-ala-D-ala; Undecaprenyl diphosphate; Nitrous oxide; NMN; Nitrite; Nitrate; Nitric oxide; Uridine; Undecaprenyl diphosphate galactose-rhamnose-mannose-abequose-acetyl; Octanoate (n-C8:0); Propionate (n-C3:0); Putrescine; Pullulan (n=1200 repeat units, alpha-1,4 and alph-1,6 bounds); Pyridoxine; Pyruvate; L-Tyrosine; L-Valine; Alpha-D-Ribose 5-phosphate; Ribitol; Spermidine; D-Sorbitol; Sulfite; Sulfur; D-tartrate; Thiamin; Thymine; Toluene; Thiosulfate; Undecaprenyl phosphate; Xanthine; D-Xylose.

Boundary reactions, cytosol, leaves the system: Molybdate; Molybdopterin guanine dinucleotide.